One subsystem of Generated by homology with MetaCyc database (JunGeng/Microbiota-D3), a genome-scale metabolic model of Mitsuokella multacida DSM 20544: 3 reactions and 3 genes.

reaction | equation | compartment | EC | gene rule | PMID
phosphoribosylaminemdashglycine ligase;phosphoribosylglycinamidine synthetase;phosphoribosylglycinamide ligase | 5-phospho-beta-D-ribosylamine + ATP + glycine → N1-(5-phospho-beta-D-ribosyl)glycinamide + ADP + H+ + phosphate | system | 6.3.4.13 | purD [WP_005842167.1] | -
phosphoribosylformylglycinamidine cyclo-ligase;phosphoribosylformylglycinamide cyclo-ligase;phosphoribosylaminoimidazole synthetase | 2-(formamido)-N1-(5-phospho-beta-D-ribosyl)acetamidine + ATP → 5-amino-1-(5-phospho-beta-D-ribosyl)imidazole + ADP + H+ + phosphate | system | 6.3.3.1 | purM [WP_005842162.1] | -
amidophosphoribosyltransferase;phosphoribosylpyrophosphate amidotransferase | 5-phospho-beta-D-ribosylamine + L-glutamate + diphosphate ⇌ L-glutamine + 5-phospho-alpha-D-ribose 1-diphosphate + H2O | system | 2.4.2.14 | purF [WP_005842161.1] | -

Subsystem: 5-aminoimidazole ribonucleotide biosynthesis II